One subsystem of Enterococcus faecium 504 (maitevs/proyecto_redes), a genome-scale metabolic model of Enterococcus faecium 504: 7 reactions and 9 genes.
The model file names no subsystems; reactions are grouped by the subsystem or pathway that their identifiers have in BiGG, VMH, KEGG or MetaCyc, so a group may be only a fragment of its pathway.

reaction | equation | compartment | EC | gene rule | PMID
N-acetyl-L,L-diaminopimelate deacetylase irreversible | H2O + N6-Acetyl-LL-2,6-diaminoheptanedioate → LL-2,6-Diaminoheptanedioate + Acetate | cytosol | - | 1134805_3_2505_17_peg | -
Lysine biosynthesis AAA pathway 2/AcetylCoA to Lysine | NADPH + N2-Acetyl-L-aminoadipyl-delta-phosphate + H+ → NADP+ + phosphate + N2-Acetyl-L-aminoadipate semialdehyde | cytosol | - | HMPREF1347_RS15485 or E6A31_RS02070 | -
N2-(D-1-carboxylethyl)-L-lysine:NADP+ oxidoreductase (L-lysine-forming) | H2O + Lysopine + NADP+ ⇌ H+ + L-lysine + NADPH + Pyruvate | cytosol | - | WP_002318848.1 or HMPREF1347_RS14665 | -
4-hydroxy-tetrahydrodipicolinate synthase | L-Aspartate 4-semialdehyde + Pyruvate ⇌ 4-hydroxy-tetrahydrodipicolinate + H2O + H+ | cytosol | - | 1134805_3_2504_peg | -
4-hydroxy-tetrahydrodipicolinate reductase | 4-hydroxy-tetrahydrodipicolinate + H+ + NADH ⇌ H2O + NAD+ + 2,3,4,5-Tetrahydrodipicolinate | cytosol | - | 1134805_3_2503_peg | -
L,L-diaminopimelate aminotransferase (irreversible) | L-glutamate + H+ + H2O + 2,3,4,5-Tetrahydrodipicolinate → LL-2,6-Diaminoheptanedioate + 2-Oxoglutarate | cytosol | - | 1134805_3_2502_peg | -
Acetyl-L,L-diaminopimelate aminotransferase | 2-Oxoglutarate + N6-Acetyl-LL-2,6-diaminoheptanedioate ⇌ N-Acetyl-L-2-amino-6-oxopimelate + L-glutamate | cytosol | - | 1134805_3_2499_peg | -

Subsystem: Lysine metabolism